Organism: Rattus norvegicus
Category: Metabolic

## Reactions and transport
1. NADH + Dihydroxyacetone phosphate + Hydrogen Ion => NAD + Glycerol 3-phosphate; catalyst: Glycerol-3-phosphate dehydrogenase [NAD(+)], cytoplasmic (Gpd1l)
2. Myristoleoyl-CoA + Glycerol 3-phosphate => Coenzyme A + LPA(14:1(9Z)/0:0); catalyst: Glycerol-3-phosphate acyltransferase 2, mitochondrial (Gpat2)
3. Transport: LPA(14:1(9Z)/0:0) [Mitochondrial Outer Membrane] => LPA(14:1(9Z)/0:0) [Endoplasmic Reticulum Membrane]
4. LPA(14:1(9Z)/0:0) + Stearidonoyl-CoA => Coenzyme A + PA(14:1(9Z)/18:4(6Z,9Z,12Z,15Z)); catalyst: 1-acylglycerol-3-phosphate O-acyltransferase 1
5. Water + PA(14:1(9Z)/18:4(6Z,9Z,12Z,15Z)) => DG(14:1(9Z)/18:4(6Z,9Z,12Z,15Z)/0:0) + Phosphate; catalyst: Lipin 2
6. Clupanodonoyl-CoA + DG(14:1(9Z)/18:4(6Z,9Z,12Z,15Z)/0:0) => Coenzyme A + TG(14:1(9Z)/18:4(6Z,9Z,12Z,15Z)/22:5(7Z,10Z,13Z,16Z,19Z)); catalyst: Diacylglycerol O-acyltransferase (Dgat1)

## Linked pathways
Glycolysis via Dihydroxyacetone phosphate

## Proteins
Glycerol-3-phosphate dehydrogenase [NAD(+)] (Gpd1l, D3ZAP9); Glycerol-3-phosphate acyltransferase 2, mitochondrial (Gpat2, D3ZI76); 1-acylglycerol-3-phosphate O-acyltransferase 1; Lipin 2; Diacylglycerol O-acyltransferase 1 (Dgat1, Q9ERM3)

## Metabolites
Clupanodonoyl-CoA; Coenzyme A; DG(14:1(9Z)/18:4(6Z,9Z,12Z,15Z)/0:0); Dihydroxyacetone phosphate; Glycerol 3-phosphate; Hydrogen Ion; LPA(14:1(9Z)/0:0); Myristoleoyl-CoA; NAD; NADH; PA(14:1(9Z)/18:4(6Z,9Z,12Z,15Z)); Phosphate; Stearidonoyl-CoA; TG(14:1(9Z)/18:4(6Z,9Z,12Z,15Z)/22:5(7Z,10Z,13Z,16Z,19Z)); Water

## Description
A triglyceride (TG, triacylglycerol, TAG, or triacylglyceride) is an ester derived from glycerol and three fatty acids. Triglycerides are the main constituents of body fat in humans and other animals, as well as vegetable fat. They are also present in the blood to enable the bidirectional transference of adipose fat and blood glucose from the liver, and are a major component of human skin oils (Wikipedia). De novo biosynthesis of triglycerides is also known as the phosphatidic acid pathway, and it is mainly associated with the liver and adipose tissue. All membrane-localized enzymes are coloured dark green in the image. First, dihydroxyacetone phosphate (or glycerone phosphate) from glycolysis is used by the cytosolic enzyme glycerol-3-phosphate dehydrogenase [NAD(+)] to synthesize sn-glycerol 3-phosphate. Second, the mitochondrial outer membrane enzyme glycerol-3-phosphate acyltransferase esterifies an acyl-group to the sn-1 position of sn-glycerol 3-phosphate to form 1-acyl-sn-glycerol 3-phosphate (lysophosphatidic acid or LPA). The next three steps are localized to the endoplasmic reticulum membrane. The enzyme 1-acyl-sn-glycerol-3-phosphate acyltransferase converts LPA into phosphatidic acid (1,2-diacyl-sn-glycerol 3-phosphate) by esterifying an acyl-group to the sn-2 position of the glycerol backbone. Next, magnesium-dependent phosphatidate phosphatase catalyzes the conversion of phosphatidic acid into diacylglycerol. Last, the enzyme diacylglycerol O-acyltransferase synthesizes triacylglycerol from diacylglycerol and a fatty acyl-CoA.

Pathway: De Novo Triacylglycerol Biosynthesis TG(14:1(9Z)/18:4(6Z,9Z,12Z,15Z)/22:5(7Z,10Z,13Z,16Z,19Z)) (SMP0088599, PW089618)